Vancomycin resistance - Chlamydia trachomatis F/SWFPminus
KEGG pathway ctfw01502
Organism: Chlamydia trachomatis F/SWFPminus (Prokaryotes > Bacteria > Chlamydiota > Chlamydia)
Genes are placed on KEGG's reference pathway by orthology. The organism may not use every step.
Class: Human Diseases > Drug resistance: antimicrobial

[Genes]
* murC (SWFP_8381): UDP-N-acetylmuramate--alanine ligase [K01921; EC 6.3.2.4]
* murF (SWFP_8321): UDP-N-acetylmuramoyl-tripeptide--D-alanyl-D-ala nine ligase [K01929; EC 6.3.2.10]
* mraY (SWFP_8331): phospho-N-acetylmuramoyl-pentapeptide-transfera se [K01000; EC 2.7.8.13]
* murG (SWFP_8371): UDP-N-acetylglucosamine--N-acetylmuramyl-(penta peptide) pyrophosphoryl-undecaprenol N-acetylglucosamine transferase [K02563; EC 2.4.1.227]
